A KEGG organism pathway
Organism: Bacillus megaterium WSH-002 (Prokaryotes > Bacteria > Bacilli > Priestia)
Projected from a reference pathway through KEGG orthologs, so not all of it need apply to this organism.

[Interactions and regulation (reference wiring, genes placed by orthology)]
  nifZ/BMWSH_0627 [iscS]/BMWSH_0598 [iscS] activates BMWSH_3310 [TST].
  nifZ/BMWSH_0627 [iscS]/BMWSH_0598 [iscS] activates yrkI.
  nifZ/BMWSH_0627 [iscS]/BMWSH_0598 [iscS] activates moeB.
  nifZ/BMWSH_0627 [iscS]/BMWSH_0598 [iscS] activates thiI.
  thiI binds BMWSH_4681 [thiF].
  thiS activates BMWSH_4681 [thiF].

[Genes]
  BMWSH_0627: Aminotransferase, class V [K04487; EC 2.8.1.7]
  nifZ (BMWSH_0445): L-cysteine sulfurtransferase (Iron-sulfur cofactor synthesis) [K04487; EC 2.8.1.7]
  BMWSH_0598: Aminotransferase class V [K04487; EC 2.8.1.7]
  BMWSH_3310: 3-mercaptopyruvate sulfurtransferase [K01011; EC 2.8.1.1, 2.8.1.2]
  yrkI (BMWSH_1848): Diguanylate cyclase with PAS/PAC sensor [K04085; EC 2.8.1.-]
  mnmA (BMWSH_0628): putative tRNA(5-methylaminomethyl-2-thiouridylate) methyltransferase, PP-loop ATPase [K00566; EC 2.8.1.13]
  narA2 (BMWSH_0239): GTP cyclohydrolase subunit MoaA [K03639; EC 4.1.99.22]
  moeB (BMWSH_0241): Thiazole biosynthesis adenylyltransferase ThiF [K21029; EC 2.7.7.80]
  moaC (BMWSH_1436): Molybdenum cofactor biosynthesis enzyme-like protein [K03637; EC 4.6.1.17]
  mobB (BMWSH_1435): Molybdenum cofactor biosynthesis protein B [K03638; EC 2.7.7.75]
  thiI (BMWSH_0446): Thiamine biosynthesis/tRNA modification protein ThiI [K03151; EC 2.8.1.4]
  thiS (BMWSH_4683): Sulfur transfer protein involved in thiamine biosynthesis [K03154]
  BMWSH_4681: Thiazole biosynthesis adenylyltransferase ThiF [K03148; EC 2.7.7.73]

Name of this pathway: Sulfur relay system - Bacillus megaterium WSH-002
KEGG pathway bmh04122
Class: Genetic Information Processing > Folding, sorting and degradation
